One subsystem of AGORA2 Shigella flexneri 1485 80, a genome-scale metabolic model of Shigella flexneri 1485 80, version 2.01: 11 reactions and 17 genes.

- D-Glutamate ⇌ L-glutamate in the cytosol. glutamate racemase (EC 5.1.1.3), encoded by 766155.3.4078.peg. MetaNetX MNXR31606.
- 4-Aminobutanoate + 2-Oxoglutarate ⇌ L-glutamate + Succinic semialdehyde in the cytosol. 4-aminobutyrate transaminase (EC 2.6.1.19), encoded by SF148580_RS07610. MetaNetX MNXR30569.
- 2-Oxoglutarate + L-alanine ⇌ L-glutamate + Pyruvate in the cytosol. L-Alanine Transaminase (EC 2.6.1.2), encoded by 766155.3.2774.peg. Rhea 19456; KEGG R00258; MetaNetX MNXR95698.
- ATP + L-glutamate + Ammonium → ADP + L-glutamine + H+ + phosphate in the cytosol. Glutamine Synthetase (EC 6.3.1.2), encoded by 766155.3.4192_18.peg. Rhea 16172; KEGG R00253; MetaNetX MNXR100024.
- L-glutamine + H2O → L-glutamate + Ammonium in the cytosol. glutaminase (EC 1.4.1.13, 1.4.7.1, 3.5.1.2, 3.5.1.38, 4.3.3.6, 6.3.4.2, 6.3.5.2, 6.3.5.4, 6.3.5.5), encoded by 766155.3.1818.peg or 766155.3.629.peg. Rhea 15892; KEGG R00256; MetaNetX MNXR100030.
- L-glutamate + H+ → 4-Aminobutanoate + CO2 in the cytosol. Glutamate Decarboxylase (EC 4.1.1.15), encoded by SF148580_RS09755 or SF148580_RS23395. Rhea 17788; KEGG R00261; MetaNetX MNXR95942.
- L-glutamate + H2O + NADP+ ⇌ 2-Oxoglutarate + H+ + NADPH + Ammonium in the cytosol. glutamate dehydrogenase (NADP) (EC 1.4.1.4), encoded by 766155.3.1713_8.peg. MetaNetX MNXR82980.
- 2 L-glutamate + NADP+ ⇌ 2-Oxoglutarate + L-glutamine + H+ + NADPH in the cytosol. L-Glutamate:NADP+ oxidoreductase (transaminating) (EC 1.4.1.13), encoded by (SF148580_RS19205 or SF148580_RS16985) and SF148580_RS19200. MetaNetX MNXR31609.
- 2-Oxoglutarate + L-glutamine + H+ + NADH → 2 L-glutamate + NAD+ in the cytosol. glutamate synthase (NADH2) (EC 1.4.1.13), encoded by 766155.3.2942_2.peg or 766155.3.3412_2.peg or 766155.3.3790_1.peg or 766155.3.3791_2.peg. MetaNetX MNXR31608.
- 1-Pyrroline-5-carboxylate + 2 H2O + NAD+ → L-glutamate + H+ + NADH in the cytosol. 1-pyrroline-5-carboxylate dehydrogenase (EC 1.5.1.12), encoded by SF148580_RS05885. MetaNetX MNXR69619.
- L-Glutamate 5-semialdehyde + H2O + NAD+ → L-glutamate + 2 H+ + NADH in the cytosol. 1-pyrroline-5-carboxylate dehydrogenase (EC 1.5.1.12), encoded by SF148580_RS05885. MetaNetX MNXR32297.

Subsystem: Glutamate metabolism